# Metabolic pathways - Bacillus selenitireducens (part 2 of 7)
KEGG pathway bse01100
Organism: Bacillus selenitireducens (Prokaryotes > Bacteria > Bacilli > Salisediminibacterium)
Derived from the reference map by orthology, which does not show that the pathway is active here.

C5 isoprenoid biosynthesis, non-mevalonate pathway (module M00096, complete in this genome)
3. 2-C-Methyl-D-erythritol 4-phosphate <=> 4-(Cytidine 5'-diphospho)-2-C-methyl-D-erythritol. 2-C-Methyl-D-erythritol 4-phosphate + CTP <=> 4-(Cytidine 5'-diphospho)-2-C-methyl-D-erythritol + Diphosphate (R05633, EC 2.7.7.60). Catalysed by 2-C-methyl-D-erythritol 4-phosphate cytidylyltransferase: Bsel_0087.
4. 4-(Cytidine 5'-diphospho)-2-C-methyl-D-erythritol <=> 2-Phospho-4-(cytidine 5'-diphospho)-2-C-methyl-D-erythritol. 4-(Cytidine 5'-diphospho)-2-C-methyl-D-erythritol + ATP <=> 2-Phospho-4-(cytidine 5'-diphospho)-2-C-methyl-D-erythritol + ADP (R05634, EC 2.7.1.148). Catalysed by 4-diphosphocytidyl-2-C-methyl-D-erythritol kinase: Bsel_0049.
5. 2-Phospho-4-(cytidine 5'-diphospho)-2-C-methyl-D-erythritol <=> 2-C-Methyl-D-erythritol 2,4-cyclodiphosphate. 2-Phospho-4-(cytidine 5'-diphospho)-2-C-methyl-D-erythritol <=> 2-C-Methyl-D-erythritol 2,4-cyclodiphosphate + CMP (R05637, EC 4.6.1.12). Catalysed by 2-C-methyl-D-erythritol 2,4-cyclodiphosphate synthase: Bsel_0088.
6. 2-C-Methyl-D-erythritol 2,4-cyclodiphosphate <=> 1-Hydroxy-2-methyl-2-butenyl 4-diphosphate. 2-C-Methyl-D-erythritol 2,4-cyclodiphosphate + 2 Reduced ferredoxin <=> 1-Hydroxy-2-methyl-2-butenyl 4-diphosphate + H2O + 2 Oxidized ferredoxin (R08689, EC 1.17.7.1). Catalysed by (E)-4-hydroxy-3-methylbut-2-enyl-diphosphate synthase: Bsel_2326. Alternatively: 1-Hydroxy-2-methyl-2-butenyl 4-diphosphate + H2O + Oxidized flavodoxin <=> 2-C-Methyl-D-erythritol 2,4-cyclodiphosphate + Reduced flavodoxin (R10859, EC 1.17.7.3). Catalysed by (E)-4-hydroxy-3-methylbut-2-enyl-diphosphate synthase: Bsel_2326.
7. 1-Hydroxy-2-methyl-2-butenyl 4-diphosphate <=> Isopentenyl diphosphate. 1-Hydroxy-2-methyl-2-butenyl 4-diphosphate + 2 Reduced ferredoxin + 2 H+ <=> Isopentenyl diphosphate + 2 Oxidized ferredoxin + H2O (R05884, EC 1.17.7.4). Catalysed by 4-hydroxy-3-methylbut-2-en-1-yl diphosphate reductase: Bsel_2340.
8. Isopentenyl diphosphate <=> Dimethylallyl diphosphate (R01123, EC 5.3.3.2). Catalysed by isopentenyl-diphosphate Delta-isomerase: Bsel_2145.

Deoxyribonucleotide biosynthesis, ADP/GDP/CDP/UDP => dATP/dGTP/dCTP/dUTP (module M00053, complete in this genome)
1. ADP <=> dADP. dADP + Thioredoxin disulfide + H2O <=> Thioredoxin + ADP (R02017, EC 1.17.4.1). Catalysed by ribonucleoside-diphosphate reductase alpha chain: Bsel_0306, Bsel_2283; ribonucleoside-diphosphate reductase beta chain: Bsel_0305.
2. dADP <=> dATP. ATP + dADP <=> ADP + dATP (R01137, EC 2.7.4.6). Catalysed by nucleoside-diphosphate kinase: Bsel_2131.
3. New starting compound: GDP <=> dGDP. dGDP + Thioredoxin disulfide + H2O <=> GDP + Thioredoxin (R02019, EC 1.17.4.1). Catalysed by ribonucleoside-diphosphate reductase alpha chain: Bsel_0306, Bsel_2283; ribonucleoside-diphosphate reductase beta chain: Bsel_0305.
4. dGDP <=> dGTP. ATP + dGDP <=> ADP + dGTP (R01857, EC 2.7.4.6). Catalysed by nucleoside-diphosphate kinase: Bsel_2131.
5. New starting compound: CDP <=> dCDP. dCDP + Thioredoxin disulfide + H2O <=> Thioredoxin + CDP (R02024, EC 1.17.4.1). Catalysed by ribonucleoside-diphosphate reductase alpha chain: Bsel_0306, Bsel_2283; ribonucleoside-diphosphate reductase beta chain: Bsel_0305.
6. dCDP <=> dCTP. ATP + dCDP <=> ADP + dCTP (R02326, EC 2.7.4.6). Catalysed by nucleoside-diphosphate kinase: Bsel_2131.
7. New starting compound: UDP <=> dUDP. dUDP + Thioredoxin disulfide + H2O <=> Thioredoxin + UDP (R02018, EC 1.17.4.1). Catalysed by ribonucleoside-diphosphate reductase alpha chain: Bsel_0306, Bsel_2283; ribonucleoside-diphosphate reductase beta chain: Bsel_0305.
8. dUDP <=> dUTP. ATP + dUDP <=> ADP + dUTP (R02331, EC 2.7.4.6). Catalysed by nucleoside-diphosphate kinase: Bsel_2131.

PreQ1 biosynthesis, GTP => 7-Aminomethyl-7-deazaguanine (module M00988, complete in this genome)
1. GTP <=> Formamidopyrimidine nucleoside triphosphate. GTP + H2O <=> Formamidopyrimidine nucleoside triphosphate (R00428, EC 3.5.4.16). Catalysed by GTP cyclohydrolase IA: Bsel_2138.
2. Formamidopyrimidine nucleoside triphosphate <=> 2,5-Diaminopyrimidine nucleoside triphosphate. Formamidopyrimidine nucleoside triphosphate + H2O <=> 2,5-Diaminopyrimidine nucleoside triphosphate + Formate (R05046, EC 3.5.4.16). Catalysed by GTP cyclohydrolase IA: Bsel_2138.
3. 2,5-Diaminopyrimidine nucleoside triphosphate <=> 2,5-Diamino-6-(5'-triphosphoryl-3',4'-trihydroxy-2'-oxopentyl)-amino-4-oxopyrimidine (R05048, EC 3.5.4.16). Catalysed by GTP cyclohydrolase IA: Bsel_2138.
4. 2,5-Diamino-6-(5'-triphosphoryl-3',4'-trihydroxy-2'-oxopentyl)-amino-4-oxopyrimidine <=> 7,8-Dihydroneopterin 3'-triphosphate. 7,8-Dihydroneopterin 3'-triphosphate + H2O <=> 2,5-Diamino-6-(5'-triphosphoryl-3',4'-trihydroxy-2'-oxopentyl)-amino-4-oxopyrimidine (R04639, EC 3.5.4.16). Catalysed by GTP cyclohydrolase IA: Bsel_2138.
5. 7,8-Dihydroneopterin 3'-triphosphate <=> 6-Carboxy-5,6,7,8-tetrahydropterin. 7,8-Dihydroneopterin 3'-triphosphate + H2O <=> 6-Carboxy-5,6,7,8-tetrahydropterin + Acetaldehyde + Triphosphate (R09959, EC 4.1.2.50). Catalysed by 6-pyruvoyltetrahydropterin/6-carboxytetrahydropterin synthase: Bsel_2636.
6. 6-Carboxy-5,6,7,8-tetrahydropterin <=> 7-Carboxy-7-carbaguanine. 6-Carboxy-5,6,7,8-tetrahydropterin <=> 7-Carboxy-7-carbaguanine + Ammonia (R10002, EC 4.3.99.3). Catalysed by 7-carboxy-7-deazaguanine synthase: Bsel_2635.
7. 7-Carboxy-7-carbaguanine <=> 7-Cyano-7-carbaguanine. 2 ATP + Ammonia + 7-Carboxy-7-carbaguanine <=> 2 AMP + 2 Diphosphate + 7-Cyano-7-carbaguanine (R09978, EC 6.3.4.20). Catalysed by 7-cyano-7-deazaguanine synthase: Bsel_2637.
8. 7-Cyano-7-carbaguanine <=> 7-Aminomethyl-7-carbaguanine. 7-Aminomethyl-7-carbaguanine + 2 NADP+ <=> 7-Cyano-7-carbaguanine + 2 NADPH + 2 H+ (R07605, EC 1.7.1.13). Catalysed by 7-cyano-7-deazaguanine reductase: Bsel_0027.

Shikimate pathway, phosphoenolpyruvate + erythrose-4P => chorismate (module M00022, complete in this genome)
1. Phosphoenolpyruvate + D-Erythrose 4-phosphate <=> 2-Dehydro-3-deoxy-D-arabino-heptonate 7-phosphate. Phosphoenolpyruvate + D-Erythrose 4-phosphate + H2O <=> 2-Dehydro-3-deoxy-D-arabino-heptonate 7-phosphate + Orthophosphate (R01826, EC 2.5.1.54). Catalysed by 3-deoxy-7-phosphoheptulonate synthase / chorismate mutase: Bsel_1273.
2. 2-Dehydro-3-deoxy-D-arabino-heptonate 7-phosphate <=> 3-Dehydroquinate. 2-Dehydro-3-deoxy-D-arabino-heptonate 7-phosphate <=> 3-Dehydroquinate + Orthophosphate (R03083, EC 4.2.3.4). Catalysed by 3-dehydroquinate synthase: Bsel_2128.
3. 3-Dehydroquinate <=> 3-Dehydroshikimate. 3-Dehydroquinate <=> 3-Dehydroshikimate + H2O (R03084, EC 4.2.1.10). Catalysed by 3-dehydroquinate dehydratase II: Bsel_0639.
4. 3-Dehydroshikimate <=> Shikimate. Shikimate + NADP+ <=> 3-Dehydroshikimate + NADPH + H+ (R02413, EC 1.1.1.25). Catalysed by shikimate dehydrogenase: Bsel_2383.
5. Shikimate <=> Shikimate 3-phosphate. ATP + Shikimate <=> ADP + Shikimate 3-phosphate (R02412, EC 2.7.1.71). Catalysed by shikimate kinase: Bsel_0640.
6. Shikimate 3-phosphate <=> 5-O-(1-Carboxyvinyl)-3-phosphoshikimate. Phosphoenolpyruvate + Shikimate 3-phosphate <=> Orthophosphate + 5-O-(1-Carboxyvinyl)-3-phosphoshikimate (R03460, EC 2.5.1.19). Catalysed by 3-phosphoshikimate 1-carboxyvinyltransferase: Bsel_2119.
7. 5-O-(1-Carboxyvinyl)-3-phosphoshikimate <=> Chorismate. 5-O-(1-Carboxyvinyl)-3-phosphoshikimate <=> Chorismate + Orthophosphate (R01714, EC 4.2.3.5). Catalysed by chorismate synthase: Bsel_2129.

Glycolysis, core module involving three-carbon compounds (module M00002, complete in this genome)
1. Glycerone phosphate <=> D-Glyceraldehyde 3-phosphate. D-Glyceraldehyde 3-phosphate <=> Glycerone phosphate (R01015, EC 5.3.1.1). Catalysed by triosephosphate isomerase (TIM): Bsel_1115.
2. D-Glyceraldehyde 3-phosphate <=> 3-Phospho-D-glyceroyl phosphate. D-Glyceraldehyde 3-phosphate + Orthophosphate + NAD+ <=> 3-Phospho-D-glyceroyl phosphate + NADH + H+ (R01061, EC 1.2.1.12, 1.2.1.59). Catalysed by glyceraldehyde 3-phosphate dehydrogenase (phosphorylating): Bsel_1113; glyceraldehyde-3-phosphate dehydrogenase (NAD(P)+) (phosphorylating): Bsel_1362. Alternatively: D-Glyceraldehyde 3-phosphate + Orthophosphate + NADP+ <=> 3-Phospho-D-glyceroyl phosphate + NADPH + H+ (R01063, EC 1.2.1.59). Catalysed by glyceraldehyde-3-phosphate dehydrogenase (NAD(P)+) (phosphorylating): Bsel_1362.
3. 3-Phospho-D-glyceroyl phosphate <=> 3-Phospho-D-glycerate. ATP + 3-Phospho-D-glycerate <=> ADP + 3-Phospho-D-glyceroyl phosphate (R01512, EC 2.7.2.3). Catalysed by phosphoglycerate kinase: Bsel_1114.
4. 3-Phospho-D-glycerate <=> 2-Phospho-D-glycerate. 2-Phospho-D-glycerate <=> 3-Phospho-D-glycerate (R01518, EC 5.4.2.12). Catalysed by 2,3-bisphosphoglycerate-independent phosphoglycerate mutase: Bsel_1116.
5. 2-Phospho-D-glycerate <=> Phosphoenolpyruvate. 2-Phospho-D-glycerate <=> Phosphoenolpyruvate + H2O (R00658, EC 4.2.1.11). Catalysed by enolase 1/2/3: Bsel_1117.
6. Phosphoenolpyruvate <=> Pyruvate. ATP + Pyruvate <=> ADP + Phosphoenolpyruvate (R00200, EC 2.7.1.40). Catalysed by pyruvate kinase: Bsel_1350.

UDP-MurNAc biosynthesis, Fru-6P => UDP-MurNAc (module M00995, complete in this genome)
1. D-Fructose 6-phosphate <=> D-Glucosamine 6-phosphate. L-Glutamine + D-Fructose 6-phosphate <=> L-Glutamate + D-Glucosamine 6-phosphate (R00768, EC 2.6.1.16). Catalysed by glutamine---fructose-6-phosphate transaminase (isomerizing): Bsel_0378.
2. D-Glucosamine 6-phosphate <=> alpha-D-Glucosamine 1-phosphate. alpha-D-Glucosamine 1-phosphate <=> D-Glucosamine 6-phosphate (R02060, EC 5.4.2.10). Catalysed by phosphoglucosamine mutase: Bsel_0374.
3. alpha-D-Glucosamine 1-phosphate <=> N-Acetyl-alpha-D-glucosamine 1-phosphate. Acetyl-CoA + alpha-D-Glucosamine 1-phosphate <=> CoA + N-Acetyl-alpha-D-glucosamine 1-phosphate (R05332, EC 2.3.1.157). Catalysed by bifunctional UDP-N-acetylglucosamine pyrophosphorylase / glucosamine-1-phosphate N-acetyltransferase: Bsel_0052.
4. N-Acetyl-alpha-D-glucosamine 1-phosphate <=> UDP-N-acetyl-alpha-D-glucosamine. UTP + N-Acetyl-alpha-D-glucosamine 1-phosphate <=> Diphosphate + UDP-N-acetyl-alpha-D-glucosamine (R00416, EC 2.7.7.23). Catalysed by bifunctional UDP-N-acetylglucosamine pyrophosphorylase / glucosamine-1-phosphate N-acetyltransferase: Bsel_0052.
5. UDP-N-acetyl-alpha-D-glucosamine <=> UDP-N-acetyl-3-(1-carboxyvinyl)-D-glucosamine. Phosphoenolpyruvate + UDP-N-acetyl-alpha-D-glucosamine <=> UDP-N-acetyl-3-(1-carboxyvinyl)-D-glucosamine + Orthophosphate (R00660, EC 2.5.1.7). Catalysed by UDP-N-acetylglucosamine 1-carboxyvinyltransferase: Bsel_3138, Bsel_3179.
6. UDP-N-acetyl-3-(1-carboxyvinyl)-D-glucosamine <=> UDP-N-acetylmuramate. UDP-N-acetylmuramate + NAD+ <=> UDP-N-acetyl-3-(1-carboxyvinyl)-D-glucosamine + NADH + H+ (R03191, EC 1.3.1.98). Catalysed by UDP-N-acetylmuramate dehydrogenase: Bsel_1655. Alternatively: UDP-N-acetylmuramate + NADP+ <=> UDP-N-acetyl-3-(1-carboxyvinyl)-D-glucosamine + NADPH + H+ (R03192, EC 1.3.1.98). Catalysed by UDP-N-acetylmuramate dehydrogenase: Bsel_1655.

Glyoxylate cycle (module M00012, complete in this genome)
1. Acetyl-CoA + Oxaloacetate <=> Citrate. Reaction R00351 (Bsel_1353), as in step 1 of module M00009.
2. Citrate <=> cis-Aconitate. Reaction R01325 (Bsel_1873), as in step 2 of module M00009.
3. cis-Aconitate <=> Isocitrate. Reaction R01900 (Bsel_1873), as in step 2 of module M00009.
4. Isocitrate <=> Glyoxylate. Isocitrate <=> Succinate + Glyoxylate (R00479, EC 4.1.3.1). Catalysed by isocitrate/methylisocitrate lyase: Bsel_1570.
5. Acetyl-CoA + Glyoxylate <=> (S)-Malate. (S)-Malate + CoA <=> Acetyl-CoA + H2O + Glyoxylate (R00472, EC 2.3.3.9). Catalysed by malate synthase: Bsel_1569.
6. (S)-Malate <=> Oxaloacetate. Reaction R00342 (Bsel_1355), as in step 10 of module M00009.

Ornithine biosynthesis, glutamate => ornithine (module M00028, complete in this genome)
1. L-Glutamate <=> N-Acetyl-L-glutamate. Acetyl-CoA + L-Glutamate <=> CoA + N-Acetyl-L-glutamate (R00259, EC 2.3.1.1). Catalysed by glutamate N-acetyltransferase / amino-acid N-acetyltransferase: Bsel_1969.
2. N-Acetyl-L-glutamate <=> N-Acetyl-L-glutamate 5-phosphate. ATP + N-Acetyl-L-glutamate <=> ADP + N-Acetyl-L-glutamate 5-phosphate (R02649, EC 2.7.2.8). Catalysed by acetylglutamate kinase: Bsel_1968.
3. N-Acetyl-L-glutamate 5-phosphate <=> N-Acetyl-L-glutamate 5-semialdehyde. N-Acetyl-L-glutamate 5-semialdehyde + Orthophosphate + NADP+ <=> N-Acetyl-L-glutamate 5-phosphate + NADPH + H+ (R03443, EC 1.2.1.38). Catalysed by N-acetyl-gamma-glutamyl-phosphate reductase: Bsel_1970.
4. N-Acetyl-L-glutamate 5-semialdehyde <=> N-Acetylornithine. N-Acetylornithine + 2-Oxoglutarate <=> N-Acetyl-L-glutamate 5-semialdehyde + L-Glutamate (R02283, EC 2.6.1.11). Catalysed by acetylornithine/N-succinyldiaminopimelate aminotransferase: Bsel_1967.
5. N-Acetylornithine <=> L-Ornithine. N-Acetylornithine + L-Glutamate <=> L-Ornithine + N-Acetyl-L-glutamate (R02282, EC 2.3.1.35). Catalysed by glutamate N-acetyltransferase / amino-acid N-acetyltransferase: Bsel_1969.

Pyrimidine ribonucleotide biosynthesis, UMP => UDP/UTP,CDP/CTP (module M00052, complete in this genome)
1. UMP <=> UDP. ATP + UMP <=> ADP + UDP (R00158, EC 2.7.4.22). Catalysed by uridylate kinase: Bsel_1776.
2. UDP <=> UTP. ATP + UDP <=> ADP + UTP (R00156, EC 2.7.4.6). Catalysed by nucleoside-diphosphate kinase: Bsel_2131.
3. UTP <=> CTP. ATP + UTP + Ammonia <=> ADP + Orthophosphate + CTP (R00571, EC 6.3.4.2). Catalysed by CTP synthase: Bsel_3184. Alternatively: ATP + UTP + L-Glutamine + H2O <=> ADP + Orthophosphate + CTP + L-Glutamate (R00573, EC 6.3.4.2). Catalysed by CTP synthase: Bsel_3184.
4. CTP <=> CDP. ATP + CDP <=> ADP + CTP (R00570, EC 2.7.4.6). Catalysed by nucleoside-diphosphate kinase: Bsel_2131.

Ectoine biosynthesis, aspartate => ectoine (module M00033, complete in this genome)
1. L-Aspartate <=> 4-Phospho-L-aspartate. Reaction R00480 (Bsel_1399, Bsel_1797, Bsel_3267), as in step 1 of module M00525.
2. 4-Phospho-L-aspartate <=> L-Aspartate 4-semialdehyde. Reaction R02291 (Bsel_1796), as in step 2 of module M00525.
3. L-Aspartate 4-semialdehyde <=> L-2,4-Diaminobutanoate. L-Glutamate + L-Aspartate 4-semialdehyde <=> 2-Oxoglutarate + L-2,4-Diaminobutanoate (R06977, EC 2.6.1.76). Catalysed by diaminobutyrate-2-oxoglutarate transaminase: Bsel_1950.
4. L-2,4-Diaminobutanoate <=> N(gamma)-Acetyldiaminobutyrate. L-2,4-Diaminobutanoate + Acetyl-CoA <=> N(gamma)-Acetyldiaminobutyrate + CoA (R06978, EC 2.3.1.178). Catalysed by L-2,4-diaminobutyric acid acetyltransferase: Bsel_1949.
5. N(gamma)-Acetyldiaminobutyrate <=> Ectoine. N(gamma)-Acetyldiaminobutyrate <=> H2O + Ectoine (R06979, EC 4.2.1.108). Catalysed by L-ectoine synthase: Bsel_1951.

Pantothenate biosynthesis, valine/L-aspartate => pantothenate (module M00119, complete in this genome)
1. L-Valine <=> 3-Methyl-2-oxobutanoic acid. Reaction R01214 (Bsel_1960, Bsel_2527), as in step 5 of module M00019.
2. 3-Methyl-2-oxobutanoic acid <=> 2-Dehydropantoate. 5,10-Methylenetetrahydrofolate + 3-Methyl-2-oxobutanoic acid + H2O <=> Tetrahydrofolate + 2-Dehydropantoate (R01226, EC 2.1.2.11). Catalysed by 3-methyl-2-oxobutanoate hydroxymethyltransferase: Bsel_2102.
3. 2-Dehydropantoate <=> (R)-Pantoate. (R)-Pantoate + NADP+ <=> 2-Dehydropantoate + NADPH + H+ (R02472, EC 1.1.1.169). Catalysed by 2-dehydropantoate 2-reductase: Bsel_1642.
4. New starting compound: L-Aspartate <=> beta-Alanine. L-Aspartate <=> beta-Alanine + CO2 (R00489, EC 4.1.1.11). Catalysed by aspartate 1-decarboxylase: Bsel_2100.
5. (R)-Pantoate + beta-Alanine <=> Pantothenate. ATP + (R)-Pantoate + beta-Alanine <=> AMP + Diphosphate + Pantothenate (R02473, EC 6.3.2.1). Catalysed by pantoate--beta-alanine ligase: Bsel_2101.

Pentose phosphate pathway, non-oxidative phase, fructose-6P => ribose-5P (module M00007, complete in this genome)
1. D-Fructose 6-phosphate + D-Glyceraldehyde 3-phosphate <=> D-Erythrose 4-phosphate + D-Xylulose 5-phosphate (R01067, EC 2.2.1.1). Catalysed by transketolase: Bsel_1836.
2. D-Erythrose 4-phosphate + D-Fructose 6-phosphate <=> Sedoheptulose 7-phosphate + D-Glyceraldehyde 3-phosphate. Sedoheptulose 7-phosphate + D-Glyceraldehyde 3-phosphate <=> D-Erythrose 4-phosphate + D-Fructose 6-phosphate (R08575, EC 2.2.1.2). Catalysed by transaldolase: Bsel_3180.
3. Sedoheptulose 7-phosphate + D-Glyceraldehyde 3-phosphate <=> D-Ribose 5-phosphate + D-Xylulose 5-phosphate (R01641, EC 2.2.1.1). Catalysed by transketolase: Bsel_1836.
4. D-Xylulose 5-phosphate <=> D-Ribulose 5-phosphate. D-Ribulose 5-phosphate <=> D-Xylulose 5-phosphate (R01529, EC 5.1.3.1). Catalysed by ribulose-phosphate 3-epimerase: Bsel_1697.
5. D-Ribulose 5-phosphate <=> D-Ribose 5-phosphate. D-Ribose 5-phosphate <=> D-Ribulose 5-phosphate (R01056, EC 5.3.1.6). Catalysed by ribose 5-phosphate isomerase B: Bsel_3168.

Coenzyme A biosynthesis, pantothenate => CoA (module M00120, complete in this genome)
1. Pantothenate <=> D-4'-Phosphopantothenate. ATP + Pantothenate <=> ADP + D-4'-Phosphopantothenate (R03018, EC 2.7.1.33). Catalysed by type I pantothenate kinase: Bsel_3249; type III pantothenate kinase: Bsel_0067.
2. D-4'-Phosphopantothenate <=> (R)-4'-Phosphopantothenoyl-L-cysteine. CTP + D-4'-Phosphopantothenate + L-Cysteine <=> CMP + Diphosphate + (R)-4'-Phosphopantothenoyl-L-cysteine (R04231, EC 6.3.2.5). Catalysed by phosphopantothenoylcysteine decarboxylase / phosphopantothenate---cysteine ligase: Bsel_1690.
3. (R)-4'-Phosphopantothenoyl-L-cysteine <=> Pantetheine 4'-phosphate. (R)-4'-Phosphopantothenoyl-L-cysteine <=> Pantetheine 4'-phosphate + CO2 (R03269, EC 4.1.1.36). Catalysed by phosphopantothenoylcysteine decarboxylase / phosphopantothenate---cysteine ligase: Bsel_1690.
4. Pantetheine 4'-phosphate <=> Dephospho-CoA. ATP + Pantetheine 4'-phosphate <=> Diphosphate + Dephospho-CoA (R03035, EC 2.7.7.3). Catalysed by pantetheine-phosphate adenylyltransferase: Bsel_1635.
5. Dephospho-CoA <=> CoA. ATP + Dephospho-CoA <=> ADP + CoA (R00130, EC 2.7.1.24). Catalysed by dephospho-CoA kinase: Bsel_1361.

Molybdenum cofactor biosynthesis, GTP => molybdenum cofactor (module M00880, complete in this genome)
1. GTP <=> (8S)-3',8-Cyclo-7,8-dihydroguanosine 5'-triphosphate. GTP + S-Adenosyl-L-methionine + Reduced acceptor <=> (8S)-3',8-Cyclo-7,8-dihydroguanosine 5'-triphosphate + 5'-Deoxyadenosine + L-Methionine + Acceptor (R09394, EC 4.1.99.22). Catalysed by GTP 3',8-cyclase: Bsel_1914.
2. (8S)-3',8-Cyclo-7,8-dihydroguanosine 5'-triphosphate <=> Precursor Z. (8S)-3',8-Cyclo-7,8-dihydroguanosine 5'-triphosphate + H2O <=> Precursor Z + Diphosphate (R11372, EC 4.6.1.17). Catalysed by cyclic pyranopterin monophosphate synthase: Bsel_0554.
3. Precursor Z <=> Molybdopterin. Precursor Z + 2 Thiocarboxy-[sulfur-carrier protein] <=> Molybdopterin + 2 Sulfur-carrier protein (R09395, EC 2.8.1.12). Catalysed by molybdopterin synthase catalytic subunit: Bsel_1525.
4. Molybdopterin <=> Adenylated molybdopterin. ATP + Molybdopterin <=> Diphosphate + Adenylated molybdopterin (R09726, EC 2.7.7.75). Catalysed by molybdopterin adenylyltransferase: Bsel_2173.
5. Adenylated molybdopterin <=> Molybdoenzyme molybdenum cofactor. Adenylated molybdopterin + Molybdate <=> Molybdoenzyme molybdenum cofactor + AMP + H2O (R09735, EC 2.10.1.1). Catalysed by molybdopterin molybdotransferase: Bsel_1223, Bsel_1224, Bsel_1527.

Adenine ribonucleotide biosynthesis, IMP => ADP,ATP (module M00049, complete in this genome)
1. IMP <=> N6-(1,2-Dicarboxyethyl)-AMP. GTP + IMP + L-Aspartate <=> GDP + Orthophosphate + N6-(1,2-Dicarboxyethyl)-AMP (R01135, EC 6.3.4.4). Catalysed by adenylosuccinate synthase: Bsel_3304.
2. N6-(1,2-Dicarboxyethyl)-AMP <=> AMP. N6-(1,2-Dicarboxyethyl)-AMP <=> Fumarate + AMP (R01083, EC 4.3.2.2). Catalysed by adenylosuccinate lyase: Bsel_0690.
3. AMP <=> ADP. ATP + AMP <=> 2 ADP (R00127, EC 2.7.4.3). Catalysed by adenylate kinase: Bsel_0135.
4. ADP <=> ATP. ATP + NDP <=> ADP + Nucleoside triphosphate (R00331, EC 2.7.4.6). Catalysed by nucleoside-diphosphate kinase: Bsel_2131.

Polyamine biosynthesis, arginine => agmatine => putrescine => spermidine (module M00133, complete in this genome)
1. L-Arginine <=> Agmatine. L-Arginine <=> Agmatine + CO2 (R00566, EC 4.1.1.19). Catalysed by arginine decarboxylase: Bsel_1610.
2. Agmatine <=> Putrescine. Agmatine + H2O <=> Putrescine + Urea (R01157, EC 3.5.3.11). Catalysed by agmatinase: Bsel_3212.
3. New starting compound: S-Adenosyl-L-methionine <=> S-Adenosylmethioninamine. S-Adenosyl-L-methionine + H+ <=> S-Adenosylmethioninamine + CO2 (R00178, EC 4.1.1.50). Catalysed by S-adenosylmethionine decarboxylase: Bsel_1926.
4. S-Adenosylmethioninamine + Putrescine <=> Spermidine. S-Adenosylmethioninamine + Putrescine <=> 5'-Methylthioadenosine + Spermidine (R01920, EC 2.5.1.16). Catalysed by spermidine synthase: Bsel_3194, Bsel_3213.

C1-unit interconversion, prokaryotes (module M00140, complete in this genome)
1. Tetrahydrofolate <=> 5,10-Methylenetetrahydrofolate. 5,10-Methylenetetrahydrofolate + Glycine + H2O <=> Tetrahydrofolate + L-Serine (R00945, EC 2.1.2.1). Catalysed by glycine hydroxymethyltransferase: Bsel_3163.
2. 5,10-Methylenetetrahydrofolate <=> 5,10-Methenyltetrahydrofolate. 5,10-Methylenetetrahydrofolate + NADP+ <=> 5,10-Methenyltetrahydrofolate + NADPH (R01220, EC 1.5.1.5). Catalysed by methylenetetrahydrofolate dehydrogenase (NADP+) / methenyltetrahydrofolate cyclohydrolase: Bsel_2269.
3. 5,10-Methenyltetrahydrofolate <=> 10-Formyltetrahydrofolate. 5,10-Methenyltetrahydrofolate + H2O <=> 10-Formyltetrahydrofolate + H+ (R01655, EC 3.5.4.9). Catalysed by methylenetetrahydrofolate dehydrogenase (NADP+) / methenyltetrahydrofolate cyclohydrolase: Bsel_2269.
4. 10-Formyltetrahydrofolate <=> Tetrahydrofolate. Tetrahydrofolate + Formate + ATP <=> ADP + Orthophosphate + 10-Formyltetrahydrofolate (R00943, EC 6.3.4.3). Catalysed by formate--tetrahydrofolate ligase: Bsel_2156.

Glycine cleavage system (module M00621, complete in this genome)
1. Glycine + Lipoylprotein <=> [Protein]-S8-aminomethyldihydrolipoyllysine + CO2 (R03425, EC 1.4.4.2). Catalysed by glycine cleavage system P protein (glycine dehydrogenase) subunit 1: Bsel_2286; glycine cleavage system P protein (glycine dehydrogenase) subunit 2: Bsel_2285.
2. [Protein]-S8-aminomethyldihydrolipoyllysine + Tetrahydrofolate <=> Dihydrolipoylprotein + 5,10-Methylenetetrahydrofolate + Ammonia (R04125, EC 2.1.2.10). Catalysed by glycine cleavage system T protein (aminomethyltransferase): Bsel_2287.
3. Dihydrolipoylprotein <=> Lipoylprotein. Dihydrolipoylprotein + NAD+ <=> Lipoylprotein + NADH + H+ (R03815, EC 1.8.1.4). Catalysed by dihydrolipoyl dehydrogenase: Bsel_1605, Bsel_2254.
4. From the substrate of step 2: Glycine + Tetrahydrofolate <=> Ammonia + 5,10-Methylenetetrahydrofolate. Glycine + Tetrahydrofolate + NAD+ <=> 5,10-Methylenetetrahydrofolate + Ammonia + CO2 + NADH + H+ (R01221, EC 1.4.1.27). Catalysed by glycine cleavage system P protein (glycine dehydrogenase) subunit 1: Bsel_2286; glycine cleavage system P protein (glycine dehydrogenase) subunit 2: Bsel_2285; dihydrolipoyl dehydrogenase: Bsel_1605, Bsel_2254; glycine cleavage system T protein (aminomethyltransferase): Bsel_2287; glycine cleavage system H protein: Bsel_1145.

Galactose degradation, Leloir pathway, galactose => alpha-D-glucose-1P (module M00632, complete in this genome)
1. D-Galactose <=> alpha-D-Galactose (R10619, EC 5.1.3.3). Catalysed by aldose 1-epimerase: Bsel_2824.
2. alpha-D-Galactose <=> alpha-D-Galactose 1-phosphate. ATP + alpha-D-Galactose <=> ADP + alpha-D-Galactose 1-phosphate (R01092, EC 2.7.1.6). Catalysed by galactokinase: Bsel_0419.
3. alpha-D-Galactose 1-phosphate + UDP-glucose <=> UDP-alpha-D-galactose + D-Glucose 1-phosphate. UDP-glucose + alpha-D-Galactose 1-phosphate <=> D-Glucose 1-phosphate + UDP-alpha-D-galactose (R00955, EC 2.7.7.12). Catalysed by UDPglucose--hexose-1-phosphate uridylyltransferase: Bsel_0421.
4. UDP-alpha-D-galactose <=> UDP-glucose. UDP-glucose <=> UDP-alpha-D-galactose (R00291, EC 5.1.3.2). Catalysed by UDP-glucose 4-epimerase: Bsel_0420.

Leucine biosynthesis, 2-oxoisovalerate => 2-oxoisocaproate (module M00432, complete in this genome)
1. 3-Methyl-2-oxobutanoic acid + Acetyl-CoA <=> alpha-Isopropylmalate. alpha-Isopropylmalate + CoA <=> Acetyl-CoA + 3-Methyl-2-oxobutanoic acid + H2O (R01213, EC 2.3.3.13). Catalysed by 2-isopropylmalate synthase: Bsel_2531.
2. alpha-Isopropylmalate => (2R,3S)-3-Isopropylmalate. alpha-Isopropylmalate <=> 2-Isopropylmaleate + H2O (R03968, EC 4.2.1.33). Catalysed by 3-isopropylmalate/(R)-2-methylmalate dehydratase large subunit: Bsel_2533; 3-isopropylmalate/(R)-2-methylmalate dehydratase small subunit: Bsel_2534. Then: (2R,3S)-3-Isopropylmalate <=> 2-Isopropylmaleate + H2O (R04001, EC 4.2.1.33). Catalysed by 3-isopropylmalate/(R)-2-methylmalate dehydratase large subunit: Bsel_2533; 3-isopropylmalate/(R)-2-methylmalate dehydratase small subunit: Bsel_2534.
3. (2R,3S)-3-Isopropylmalate <=> 4-Methyl-2-oxopentanoate. (2R,3S)-3-Isopropylmalate + NAD+ <=> (2S)-2-Isopropyl-3-oxosuccinate + NADH + H+ (R04426, EC 1.1.1.85). Catalysed by 3-isopropylmalate dehydrogenase: Bsel_2532. Then: 4-Methyl-2-oxopentanoate + CO2 <=> (2S)-2-Isopropyl-3-oxosuccinate (R01652). Non-enzymatic.

Fatty acid biosynthesis, initiation (module M00082, complete in this genome)
1. Acetyl-CoA <=> Malonyl-CoA. ATP + Acetyl-CoA + HCO3- <=> ADP + Orthophosphate + Malonyl-CoA (R00742, EC 6.4.1.2). Catalysed by acetyl-CoA carboxylase, biotin carboxylase subunit: Bsel_2272; acetyl-CoA carboxylase carboxyl transferase subunit alpha: Bsel_1348; acetyl-CoA carboxylase carboxyl transferase subunit beta: Bsel_1347; acetyl-CoA carboxylase biotin carboxyl carrier protein: Bsel_2273.
2. Malonyl-CoA <=> Malonyl-[acyl-carrier protein]. Malonyl-CoA + Acyl-carrier protein <=> CoA + Malonyl-[acyl-carrier protein] (R01626, EC 2.3.1.39). Catalysed by [acyl-carrier-protein] S-malonyltransferase: Bsel_1709.
3. From the substrate of step 1: Acetyl-CoA <=> Acetyl-[acyl-carrier protein]. Reaction R01624. No gene is listed for this step.
4. Acetyl-[acyl-carrier protein] + Malonyl-[acyl-carrier protein] <=> Acetoacetyl-[acp]. Reaction R04355 (Bsel_1537), as in step 1 of module M00083.
* Alternative to steps 3-4: Acetyl-CoA + Malonyl-[acyl-carrier protein] <=> Acetoacetyl-[acp]. Acetyl-CoA + Malonyl-[acyl-carrier protein] <=> Acetoacetyl-[acp] + CoA + CO2 (R10707, EC 2.3.1.180). Catalysed by 3-oxoacyl-[acyl-carrier-protein] synthase III: Bsel_1536.

Glycogen biosynthesis, glucose-1P => glycogen/starch (module M00854, complete in this genome)
1. D-Glucose 1-phosphate <=> UDP-glucose. UTP + D-Glucose 1-phosphate <=> Diphosphate + UDP-glucose (R00289, EC 2.7.7.9). Catalysed by UTP--glucose-1-phosphate uridylyltransferase: Bsel_3051.
2. UDP-glucose <=> Amylose. Reaction R00292. No gene is listed for this step.
3. From the substrate of step 1: D-Glucose 1-phosphate <=> ADP-glucose. ATP + D-Glucose 1-phosphate <=> Diphosphate + ADP-glucose (R00948, EC 2.7.7.27). Catalysed by glucose-1-phosphate adenylyltransferase: Bsel_1251, Bsel_1252.
4. ADP-glucose <=> Amylose. ADP-glucose + Amylose <=> ADP + Amylose (R02421, EC 2.4.1.21). Catalysed by starch synthase: Bsel_1250.
5. Amylose <=> Starch (R02110, EC 2.4.1.18). Catalysed by 1,4-alpha-glucan branching enzyme: Bsel_1253.

Proline metabolism (module M00972, complete in this genome)
1. L-Ornithine <=> L-Glutamate 5-semialdehyde. L-Ornithine + 2-Oxoglutarate <=> L-Glutamate 5-semialdehyde + L-Glutamate (R00667, EC 2.6.1.13). Catalysed by ornithine--oxo-acid transaminase: Bsel_0521.
2. L-Glutamate 5-semialdehyde <=> (S)-1-Pyrroline-5-carboxylate. L-Glutamate 5-semialdehyde <=> (S)-1-Pyrroline-5-carboxylate + H2O (R03314). Non-enzymatic.
3. (S)-1-Pyrroline-5-carboxylate <=> L-Proline. L-Proline + NAD+ <=> (S)-1-Pyrroline-5-carboxylate + NADH + H+ (R01248, EC 1.5.1.2). Catalysed by pyrroline-5-carboxylate reductase: Bsel_1238, Bsel_2223. Alternatively: L-Proline + NADP+ <=> (S)-1-Pyrroline-5-carboxylate + NADPH + H+ (R01251, EC 1.5.1.2). Catalysed by pyrroline-5-carboxylate reductase: Bsel_1238, Bsel_2223.
4. L-Proline <=> (S)-1-Pyrroline-5-carboxylate. L-Proline + Quinone <=> (S)-1-Pyrroline-5-carboxylate + Hydroquinone (R01253, EC 1.5.5.2). Catalysed by proline dehydrogenase: Bsel_0522.

Thiamine salvage pathway, HMP/HET => TMP (module M00899, complete in this genome)
1. 5-(2-Hydroxyethyl)-4-methylthiazole <=> 4-Methyl-5-(2-phosphooxyethyl)thiazole. ATP + 5-(2-Hydroxyethyl)-4-methylthiazole <=> ADP + 4-Methyl-5-(2-phosphooxyethyl)thiazole (R04448, EC 2.7.1.50). Catalysed by hydroxyethylthiazole kinase: Bsel_1044.
2. New starting compound: 4-Amino-5-hydroxymethyl-2-methylpyrimidine <=> 4-Amino-2-methyl-5-(phosphooxymethyl)pyrimidine. ATP + 4-Amino-5-hydroxymethyl-2-methylpyrimidine <=> ADP + 4-Amino-2-methyl-5-(phosphooxymethyl)pyrimidine (R03471, EC 2.7.1.49). Catalysed by hydroxymethylpyrimidine/phosphomethylpyrimidine kinase: Bsel_1043.
3. 4-Amino-2-methyl-5-(phosphooxymethyl)pyrimidine <=> 4-Amino-5-hydroxymethyl-2-methylpyrimidine diphosphate. ATP + 4-Amino-2-methyl-5-(phosphooxymethyl)pyrimidine <=> ADP + 4-Amino-5-hydroxymethyl-2-methylpyrimidine diphosphate (R04509, EC 2.7.4.7). Catalysed by hydroxymethylpyrimidine/phosphomethylpyrimidine kinase: Bsel_1043.
4. 4-Amino-5-hydroxymethyl-2-methylpyrimidine diphosphate + 4-Methyl-5-(2-phosphooxyethyl)thiazole <=> Thiamin monophosphate. 4-Amino-5-hydroxymethyl-2-methylpyrimidine diphosphate + 4-Methyl-5-(2-phosphooxyethyl)thiazole <=> Diphosphate + Thiamin monophosphate (R03223, EC 2.5.1.3). Catalysed by thiamine-phosphate pyrophosphorylase: Bsel_1042.

Serine biosynthesis, glycerate-3P => serine (module M00020, complete in this genome)
1. 3-Phospho-D-glycerate <=> 3-Phosphonooxypyruvate. 3-Phospho-D-glycerate + NAD+ <=> 3-Phosphonooxypyruvate + NADH + H+ (R01513, EC 1.1.1.95). Catalysed by D-3-phosphoglycerate dehydrogenase / 2-oxoglutarate reductase: Bsel_2170.
2. 3-Phosphonooxypyruvate <=> O-Phospho-L-serine. O-Phospho-L-serine + 2-Oxoglutarate <=> 3-Phosphonooxypyruvate + L-Glutamate (R04173, EC 2.6.1.52). Catalysed by phosphoserine aminotransferase: Bsel_2486.
3. O-Phospho-L-serine <=> L-Serine. O-Phospho-L-serine + H2O <=> L-Serine + Orthophosphate (R00582, EC 3.1.3.3). Catalysed by phosphoserine phosphatase: Bsel_1210.

C10-C20 isoprenoid biosynthesis, bacteria (module M00364, complete in this genome)
1. Dimethylallyl diphosphate + Isopentenyl diphosphate <=> Geranyl diphosphate. Dimethylallyl diphosphate + Isopentenyl diphosphate <=> Diphosphate + Geranyl diphosphate (R01658, EC 2.5.1.1). Catalysed by geranylgeranyl diphosphate synthase, type II: Bsel_2266.
2. Geranyl diphosphate + Isopentenyl diphosphate <=> trans,trans-Farnesyl diphosphate. Geranyl diphosphate + Isopentenyl diphosphate <=> Diphosphate + trans,trans-Farnesyl diphosphate (R02003, EC 2.5.1.10). Catalysed by geranylgeranyl diphosphate synthase, type II: Bsel_2266.
